1307444.5 (emmamglass/Bacterial_Pathogens_GENRE_Database): Drug metabolism - other enzymes
Organism: Fusobacterium hwasookii ChDC F300
5 reactions and 4 genes.
The model file names no subsystems; reactions are grouped by the subsystem or pathway that their identifiers have in BiGG, VMH, KEGG or MetaCyc, so a group may be only a fragment of its pathway.
The model names genes by KEGG entries, such as fhw:RN87_10200. These are probably homologs, not this organism's own genes.

reaction | equation | compartment | EC | gene rule | PMID
rxn11766_c: 6-Methylthiopurine 5'-Monophosphate Ribonucleotide:Diphosphate Phospho-D-Ribosyltransferase | 6-Methylmercaptopurine + PRPP <=> 6-Methylthioinosine-5'-monophosphate + PPi + H+ | cytosol | 2.4.2.8 | fhw:RN87_10200 | -
rxn11765_c: 6-Thioinosine 5'-Monophosphate:Diphosphate Phospho-D-Ribosyltransferase | Mercaptopurine + PRPP <=> 6-Thioinosine 5'-monophosphate + PPi + H+ | cytosol | 2.4.2.8 | fhw:RN87_10200 | -
rxn11768_c: 6-thioinosine 5'-monophosphate:NAD+ oxidoreductase | H2O + NAD + 6-Thioinosine 5'-monophosphate <=> 6-Thioxanthine 5'-monophosphate + NADH + H+ | cytosol | 1.1.1.205 | fnu:FN1231 | -
rxn11772_c: 6-Thioxanthine 5'-Monophosphate:L-Glutamine Amido-Ligase (Amp-Forming) | 6-Thioxanthine 5'-monophosphate + H2O + ATP + L-Glutamine <=> 6-Thioguanosine monophosphate + PPi + AMP + L-Glutamate + 3 H+ | cytosol | 6.3.5.2 | fhw:RN87_04575 or lsz:JCM16776_0247 | -
rxn11773_c: 6-Thioguanosine Monophosphate:Diphosphate Phospho-D-Ribosyltransferase | Thioguanine + PRPP <=> PPi + H+ + 6-Thioguanosine monophosphate | cytosol | 2.4.2.8 | fhw:RN87_10200 | -